Reactions with no subsystem in Komagataella phaffii GS115 (part 20 of 129)
Subsystem of modelPP_HSA (edkerk/pcSecYeastSpecies), a genome-scale metabolic model of Komagataella phaffii GS115. It holds 18092 reactions and 849 genes.

reaction | equation | compartment | EC | gene rule | PMID
PAS_chr3_0291_ERADL_sec_Ubc6p_Ubc7p_Yos9p_Hrd1p_Hrd3p_Der1p_Usa1p_complex: PAS_chr3_0291_GPI_G6_Survaliancecplx formation of misfoled protein_Yos9p_Hrd3p_Hrd1p_Usa1p_Der1p | PAS_chr3_0291_GPI_G6_misf_G4 => PAS_chr3_0291_GPI_G6_misf_G5 | endoplasmic reticulum | - | - | -
PAS_chr3_0291_cycle_accumulation: PAS chr3 0291 GPI G6 cycle accumulation | PAS_chr3_0291_GPI_G6_misf => PAS_chr3_0291_GPI_G6_misf2 | endoplasmic reticulum | - | - | -
PAS_chr3_0291_cycle_accumulation_sec_acc_Kar2p_complex: PAS chr3 0291 GPI G6 cycle accumulation sec acc kar2p complex | 90 ATP + 90 H2O + PAS_chr3_0291_GPI_G6_misf2 => 90 ADP + 90 Phosphate + 90 H+ + PAS_chr3_0291_GPI_G6_misfolding_acc | endoplasmic reticulum | - | - | -
PAS_chr3_0291_COPII_GPI_ERGL1C_sec_Sec12p_Sar1p_Sec23p_Sec24p_Emp24p_Erp1p_Erp2p_Erv25p_Bos1p_Bet1p_complex: PAS_chr3_0291_GPI_G6_COPII_GPI_ERGL1C_sec_Sec12p_Sar1p_Sec23p_Sec24p_Emp24p_Erp1p_Erp2p_Erv25p_Bos1p_Bet1p_complex Pre budding complex forming for GPI-anchored proteins | H2O + GTP + PAS_chr3_0291_GPI_G6 => Phosphate + H+ + GDP + PAS_chr3_0291_GPI_G6_GPI_G1_COP | endoplasmic reticulum | - | - | -
PAS_chr3_0291_COPII_GPI_ERGL1C_sec_Sec12p_Sar1p_Shl23p_Lst1p_Emp24p_Erp1p_Erp2p_Erv25p_Bos1p_Bet1p_complex: PAS_chr3_0291_GPI_G6_COPII_GPI_ERGL1C_sec_Sec12p_Sar1p_Shl23p_Lst1p_Emp24p_Erp1p_Erp2p_Erv25p_Bos1p_Bet1p_complex Pre budding complex forming for GPI-anchored proteins | H2O + GTP + PAS_chr3_0291_GPI_G6 => Phosphate + H+ + GDP + PAS_chr3_0291_GPI_G6_GPI_G1_COP | endoplasmic reticulum | - | - | -
PAS_chr2-2_0346_ERADM_sec_Ubc6p_Ubc7p_Hrd1p_Hrd3p_Der1p_complex: PAS chr2-2 0346 GPI G6 sec Ubc6p Ubc7p Hrd1p Hrd3p Der1p complex | PAS_chr2-2_0346_GPI_G6_misf_G4 => PAS_chr2-2_0346_GPI_G6_misf_G5 | endoplasmic reticulum | - | - | -
PAS_chr2-2_0346_ERADM2_sec_Ubc6p_Ubc7p_Doa10p_complex: PAS chr2-2 0346 GPI G6 ERADM2 sec Ubc6p Ubc7p Doa10p complex | PAS_chr2-2_0346_GPI_G6_misf_G4 => PAS_chr2-2_0346_GPI_G6_misf_G5 | endoplasmic reticulum | - | - | -
PAS_chr2-2_0346_cycle_accumulation: PAS chr2-2 0346 GPI G6 cycle accumulation | PAS_chr2-2_0346_GPI_G6_misf => PAS_chr2-2_0346_GPI_G6_misf2 | endoplasmic reticulum | - | - | -
PAS_chr2-2_0346_cycle_accumulation_sec_acc_Kar2p_complex: PAS chr2-2 0346 GPI G6 cycle accumulation sec acc kar2p complex | 30 ATP + 30 H2O + PAS_chr2-2_0346_GPI_G6_misf2 => 30 ADP + 30 Phosphate + 30 H+ + PAS_chr2-2_0346_GPI_G6_misfolding_acc | endoplasmic reticulum | - | - | -
PAS_chr2-2_0346_COPII_GPI_ERGL1C_sec_Sec12p_Sar1p_Sec23p_Sec24p_Emp24p_Erp1p_Erp2p_Erv25p_Bos1p_Bet1p_complex: PAS_chr2-2_0346_GPI_G6_COPII_GPI_ERGL1C_sec_Sec12p_Sar1p_Sec23p_Sec24p_Emp24p_Erp1p_Erp2p_Erv25p_Bos1p_Bet1p_complex Pre budding complex forming for GPI-anchored proteins | H2O + GTP + PAS_chr2-2_0346_GPI_G6 => Phosphate + H+ + GDP + PAS_chr2-2_0346_GPI_G6_GPI_G1_COP | endoplasmic reticulum | - | - | -
PAS_chr2-2_0346_COPII_GPI_ERGL1C_sec_Sec12p_Sar1p_Shl23p_Lst1p_Emp24p_Erp1p_Erp2p_Erv25p_Bos1p_Bet1p_complex: PAS_chr2-2_0346_GPI_G6_COPII_GPI_ERGL1C_sec_Sec12p_Sar1p_Shl23p_Lst1p_Emp24p_Erp1p_Erp2p_Erv25p_Bos1p_Bet1p_complex Pre budding complex forming for GPI-anchored proteins | H2O + GTP + PAS_chr2-2_0346_GPI_G6 => Phosphate + H+ + GDP + PAS_chr2-2_0346_GPI_G6_GPI_G1_COP | endoplasmic reticulum | - | - | -
PAS_chr2-2_0160_ERADL_sec_Ubc6p_Ubc7p_Yos9p_Hrd1p_Hrd3p_Der1p_Usa1p_complex: PAS_chr2-2_0160_GPI_G6_M9_Survaliancecplx formation of misfoled protein_Yos9p_Hrd3p_Hrd1p_Usa1p_Der1p | PAS_chr2-2_0160_GPI_G6_M9_misf_G4 => PAS_chr2-2_0160_GPI_G6_M9_misf_G5 | endoplasmic reticulum | - | - | -
PAS_chr2-2_0160_cycle_accumulation: PAS chr2-2 0160 GPI G6 M9 cycle accumulation | PAS_chr2-2_0160_GPI_G6_M9_misf => PAS_chr2-2_0160_GPI_G6_M9_misf2 | endoplasmic reticulum | - | - | -
PAS_chr2-2_0160_cycle_accumulation_sec_acc_Kar2p_complex: PAS chr2-2 0160 GPI G6 M9 cycle accumulation sec acc kar2p complex | 120 ATP + 120 H2O + PAS_chr2-2_0160_GPI_G6_M9_misf2 => 120 ADP + 120 Phosphate + 120 H+ + PAS_chr2-2_0160_GPI_G6_M9_misfolding_acc | endoplasmic reticulum | - | - | -
PAS_chr2-1_0257_ERADL_sec_Ubc6p_Ubc7p_Yos9p_Hrd1p_Hrd3p_Der1p_Usa1p_complex: PAS_chr2-1_0257_GPI_G6_OG_M1_M9_Survaliancecplx formation of misfoled protein_Yos9p_Hrd3p_Hrd1p_Usa1p_Der1p | PAS_chr2-1_0257_GPI_G6_OG_M1_M9_misf_G4 => PAS_chr2-1_0257_GPI_G6_OG_M1_M9_misf_G5 | endoplasmic reticulum | - | - | -
PAS_chr2-1_0257_cycle_accumulation: PAS chr2-1 0257 GPI G6 OG M1 M9 cycle accumulation | PAS_chr2-1_0257_GPI_G6_OG_M1_M9_misf => PAS_chr2-1_0257_GPI_G6_OG_M1_M9_misf2 | endoplasmic reticulum | - | - | -
PAS_chr2-1_0257_cycle_accumulation_sec_acc_Kar2p_complex: PAS chr2-1 0257 GPI G6 OG M1 M9 cycle accumulation sec acc kar2p complex | 110 ATP + 110 H2O + PAS_chr2-1_0257_GPI_G6_OG_M1_M9_misf2 => 110 ADP + 110 Phosphate + 110 H+ + PAS_chr2-1_0257_GPI_G6_OG_M1_M9_misfolding_acc | endoplasmic reticulum | - | - | -
PAS_chr1-4_0064_ERADL_sec_Ubc6p_Ubc7p_Yos9p_Hrd1p_Hrd3p_Der1p_Usa1p_complex: PAS_chr1-4_0064_GPI_G6_M9_Survaliancecplx formation of misfoled protein_Yos9p_Hrd3p_Hrd1p_Usa1p_Der1p | PAS_chr1-4_0064_GPI_G6_M9_misf_G4 => PAS_chr1-4_0064_GPI_G6_M9_misf_G5 | endoplasmic reticulum | - | - | -
PAS_chr1-4_0064_cycle_accumulation: PAS chr1-4 0064 GPI G6 M9 cycle accumulation | PAS_chr1-4_0064_GPI_G6_M9_misf => PAS_chr1-4_0064_GPI_G6_M9_misf2 | endoplasmic reticulum | - | - | -
PAS_chr1-4_0064_cycle_accumulation_sec_acc_Kar2p_complex: PAS chr1-4 0064 GPI G6 M9 cycle accumulation sec acc kar2p complex | 130 ATP + 130 H2O + PAS_chr1-4_0064_GPI_G6_M9_misf2 => 130 ADP + 130 Phosphate + 130 H+ + PAS_chr1-4_0064_GPI_G6_M9_misfolding_acc | endoplasmic reticulum | - | - | -
PAS_chr1-1_0459_ERADM_sec_Ubc6p_Ubc7p_Hrd1p_Hrd3p_Der1p_complex: PAS chr1-1 0459 GPI G6 sec Ubc6p Ubc7p Hrd1p Hrd3p Der1p complex | PAS_chr1-1_0459_GPI_G6_misf_G4 => PAS_chr1-1_0459_GPI_G6_misf_G5 | endoplasmic reticulum | - | - | -
PAS_chr1-1_0459_ERADM2_sec_Ubc6p_Ubc7p_Doa10p_complex: PAS chr1-1 0459 GPI G6 ERADM2 sec Ubc6p Ubc7p Doa10p complex | PAS_chr1-1_0459_GPI_G6_misf_G4 => PAS_chr1-1_0459_GPI_G6_misf_G5 | endoplasmic reticulum | - | - | -
PAS_chr1-1_0459_cycle_accumulation: PAS chr1-1 0459 GPI G6 cycle accumulation | PAS_chr1-1_0459_GPI_G6_misf => PAS_chr1-1_0459_GPI_G6_misf2 | endoplasmic reticulum | - | - | -
PAS_chr1-1_0459_cycle_accumulation_sec_acc_Kar2p_complex: PAS chr1-1 0459 GPI G6 cycle accumulation sec acc kar2p complex | 70 ATP + 70 H2O + PAS_chr1-1_0459_GPI_G6_misf2 => 70 ADP + 70 Phosphate + 70 H+ + PAS_chr1-1_0459_GPI_G6_misfolding_acc | endoplasmic reticulum | - | - | -
PAS_chr1-1_0459_COPII_GPI_ERGL1C_sec_Sec12p_Sar1p_Sec23p_Sec24p_Emp24p_Erp1p_Erp2p_Erv25p_Bos1p_Bet1p_complex: PAS_chr1-1_0459_GPI_G6_COPII_GPI_ERGL1C_sec_Sec12p_Sar1p_Sec23p_Sec24p_Emp24p_Erp1p_Erp2p_Erv25p_Bos1p_Bet1p_complex Pre budding complex forming for GPI-anchored proteins | H2O + GTP + PAS_chr1-1_0459_GPI_G6 => Phosphate + H+ + GDP + PAS_chr1-1_0459_GPI_G6_GPI_G1_COP | endoplasmic reticulum | - | - | -
PAS_chr1-1_0459_COPII_GPI_ERGL1C_sec_Sec12p_Sar1p_Shl23p_Lst1p_Emp24p_Erp1p_Erp2p_Erv25p_Bos1p_Bet1p_complex: PAS_chr1-1_0459_GPI_G6_COPII_GPI_ERGL1C_sec_Sec12p_Sar1p_Shl23p_Lst1p_Emp24p_Erp1p_Erp2p_Erv25p_Bos1p_Bet1p_complex Pre budding complex forming for GPI-anchored proteins | H2O + GTP + PAS_chr1-1_0459_GPI_G6 => Phosphate + H+ + GDP + PAS_chr1-1_0459_GPI_G6_GPI_G1_COP | endoplasmic reticulum | - | - | -
PAS_chr1-3_0226_ERADL_sec_Ubc6p_Ubc7p_Yos9p_Hrd1p_Hrd3p_Der1p_Usa1p_complex: PAS_chr1-3_0226_GPI_G6_M9_Survaliancecplx formation of misfoled protein_Yos9p_Hrd3p_Hrd1p_Usa1p_Der1p | PAS_chr1-3_0226_GPI_G6_M9_misf_G4 => PAS_chr1-3_0226_GPI_G6_M9_misf_G5 | endoplasmic reticulum | - | - | -
PAS_chr1-3_0226_cycle_accumulation: PAS chr1-3 0226 GPI G6 M9 cycle accumulation | PAS_chr1-3_0226_GPI_G6_M9_misf => PAS_chr1-3_0226_GPI_G6_M9_misf2 | endoplasmic reticulum | - | - | -
PAS_chr1-3_0226_cycle_accumulation_sec_acc_Kar2p_complex: PAS chr1-3 0226 GPI G6 M9 cycle accumulation sec acc kar2p complex | 130 ATP + 130 H2O + PAS_chr1-3_0226_GPI_G6_M9_misf2 => 130 ADP + 130 Phosphate + 130 H+ + PAS_chr1-3_0226_GPI_G6_M9_misfolding_acc | endoplasmic reticulum | - | - | -
PAS_chr1-4_0064_GPIRI_sec_GPIR_complex: PAS_chr1-4_0064_GPI_the luminal part of the protein is attached to a GPI anchor via a phosphoethanolaminethe luminal part of the protein is attached to a GPI anchor via a phosphoethanolamine_GPIR_complex | 6-O-2-O-((2-aminoethyl)phosphoryl)-alpha-D-mannosyl-(1-2)-{alpha-D-mannosyl-2-O-((2-aminoethyl)phosphoryl)-(1-2)-alpha-D-mannosyl-(1-6)-2-O-((2-aminoethyl)phosphoryl)-alpha-D-mannosyl-(1-4)-alpha-D-glucosaminyl}-O-acyl-1-phosphatidyl-1D-myo-inositol + PAS_chr1-4_0064 => H2O + PAS_chr1-4_0064_GPI_G1 | endoplasmic reticulum | - | - | -
PAS_chr1-4_0064_GPIRII_sec_Bst1p_complex: PAS_chr1-4_0064_GPI_removes the acyl chain from the inositol_Bst1p | PAS_chr1-4_0064_GPI_G1 => hdca + PAS_chr1-4_0064_GPI_G2 | endoplasmic reticulum | - | - | -
PAS_chr1-4_0064_GPIRIII_sec_Per1p_complex: PAS_chr1-4_0064_GPI_removal of the unsaturated acyl chain at the sn-2 position of diacylglycerol to form lyso-GPI_Per1p | H2O + PAS_chr1-4_0064_GPI_G2 => ocdcea + PAS_chr1-4_0064_GPI_G3 | endoplasmic reticulum | - | - | -
PAS_chr1-4_0064_GPIRIV_sec_Gup1p_complex: PAS_chr1-4_0064_GPI_C26 saturated acyl chain is transferred to the sn-2 position_Gup1p | Hexacosanoyl-CoA + PAS_chr1-4_0064_GPI_G3 => H+ + CoA + PAS_chr1-4_0064_GPI_G4 | endoplasmic reticulum | - | - | -
PAS_chr1-4_0064_GPIRV_sec_Cwh43p_Las21p_Mcd4p_complex: PAS_chr1-4_0064_GPI_the lipid moiety is further changed to ceramide consisting of PHS with a hydroxy-C26 fatty acid_Cwh43p_Las21p_Mcd4p_complex | Ceramide 3 Phytosphingosinen C260OH C44H89NO5 + PAS_chr1-4_0064_GPI_G4 => 1,2-Diacylglycerol, yeast-specific + PAS_chr1-4_0064_GPI_G5 | endoplasmic reticulum | - | - | -
PAS_chr1-4_0064_GPIRVI_sec_Ted1p_complex: PAS_chr1-4_0064_GPI_removes a PEtN on the second mannose_Ted1p | H2O + PAS_chr1-4_0064_GPI_G5 => ethamp + PAS_chr1-4_0064_GPI_G6 | endoplasmic reticulum | - | - | -
PAS_chr2-1_0257_GPIRI_sec_GPIR_complex: PAS_chr2-1_0257_GPI_the luminal part of the protein is attached to a GPI anchor via a phosphoethanolaminethe luminal part of the protein is attached to a GPI anchor via a phosphoethanolamine_GPIR_complex | 6-O-2-O-((2-aminoethyl)phosphoryl)-alpha-D-mannosyl-(1-2)-{alpha-D-mannosyl-2-O-((2-aminoethyl)phosphoryl)-(1-2)-alpha-D-mannosyl-(1-6)-2-O-((2-aminoethyl)phosphoryl)-alpha-D-mannosyl-(1-4)-alpha-D-glucosaminyl}-O-acyl-1-phosphatidyl-1D-myo-inositol + PAS_chr2-1_0257 => H2O + PAS_chr2-1_0257_GPI_G1 | endoplasmic reticulum | - | - | -
PAS_chr2-1_0257_GPIRII_sec_Bst1p_complex: PAS_chr2-1_0257_GPI_removes the acyl chain from the inositol_Bst1p | PAS_chr2-1_0257_GPI_G1 => hdca + PAS_chr2-1_0257_GPI_G2 | endoplasmic reticulum | - | - | -
PAS_chr2-1_0257_GPIRIII_sec_Per1p_complex: PAS_chr2-1_0257_GPI_removal of the unsaturated acyl chain at the sn-2 position of diacylglycerol to form lyso-GPI_Per1p | H2O + PAS_chr2-1_0257_GPI_G2 => ocdcea + PAS_chr2-1_0257_GPI_G3 | endoplasmic reticulum | - | - | -
PAS_chr2-1_0257_GPIRIV_sec_Gup1p_complex: PAS_chr2-1_0257_GPI_C26 saturated acyl chain is transferred to the sn-2 position_Gup1p | Hexacosanoyl-CoA + PAS_chr2-1_0257_GPI_G3 => H+ + CoA + PAS_chr2-1_0257_GPI_G4 | endoplasmic reticulum | - | - | -
PAS_chr2-1_0257_GPIRV_sec_Cwh43p_Las21p_Mcd4p_complex: PAS_chr2-1_0257_GPI_the lipid moiety is further changed to ceramide consisting of PHS with a hydroxy-C26 fatty acid_Cwh43p_Las21p_Mcd4p_complex | Ceramide 3 Phytosphingosinen C260OH C44H89NO5 + PAS_chr2-1_0257_GPI_G4 => 1,2-Diacylglycerol, yeast-specific + PAS_chr2-1_0257_GPI_G5 | endoplasmic reticulum | - | - | -
PAS_chr2-1_0257_GPIRVI_sec_Ted1p_complex: PAS_chr2-1_0257_GPI_removes a PEtN on the second mannose_Ted1p | H2O + PAS_chr2-1_0257_GPI_G5 => ethamp + PAS_chr2-1_0257_GPI_G6 | endoplasmic reticulum | - | - | -
PAS_chr2-2_0160_GPIRI_sec_GPIR_complex: PAS_chr2-2_0160_GPI_the luminal part of the protein is attached to a GPI anchor via a phosphoethanolaminethe luminal part of the protein is attached to a GPI anchor via a phosphoethanolamine_GPIR_complex | 6-O-2-O-((2-aminoethyl)phosphoryl)-alpha-D-mannosyl-(1-2)-{alpha-D-mannosyl-2-O-((2-aminoethyl)phosphoryl)-(1-2)-alpha-D-mannosyl-(1-6)-2-O-((2-aminoethyl)phosphoryl)-alpha-D-mannosyl-(1-4)-alpha-D-glucosaminyl}-O-acyl-1-phosphatidyl-1D-myo-inositol + PAS_chr2-2_0160 => H2O + PAS_chr2-2_0160_GPI_G1 | endoplasmic reticulum | - | - | -
PAS_chr2-2_0160_GPIRII_sec_Bst1p_complex: PAS_chr2-2_0160_GPI_removes the acyl chain from the inositol_Bst1p | PAS_chr2-2_0160_GPI_G1 => hdca + PAS_chr2-2_0160_GPI_G2 | endoplasmic reticulum | - | - | -
PAS_chr2-2_0160_GPIRIII_sec_Per1p_complex: PAS_chr2-2_0160_GPI_removal of the unsaturated acyl chain at the sn-2 position of diacylglycerol to form lyso-GPI_Per1p | H2O + PAS_chr2-2_0160_GPI_G2 => ocdcea + PAS_chr2-2_0160_GPI_G3 | endoplasmic reticulum | - | - | -
PAS_chr2-2_0160_GPIRIV_sec_Gup1p_complex: PAS_chr2-2_0160_GPI_C26 saturated acyl chain is transferred to the sn-2 position_Gup1p | Hexacosanoyl-CoA + PAS_chr2-2_0160_GPI_G3 => H+ + CoA + PAS_chr2-2_0160_GPI_G4 | endoplasmic reticulum | - | - | -
PAS_chr2-2_0160_GPIRV_sec_Cwh43p_Las21p_Mcd4p_complex: PAS_chr2-2_0160_GPI_the lipid moiety is further changed to ceramide consisting of PHS with a hydroxy-C26 fatty acid_Cwh43p_Las21p_Mcd4p_complex | Ceramide 3 Phytosphingosinen C260OH C44H89NO5 + PAS_chr2-2_0160_GPI_G4 => 1,2-Diacylglycerol, yeast-specific + PAS_chr2-2_0160_GPI_G5 | endoplasmic reticulum | - | - | -
PAS_chr2-2_0160_GPIRVI_sec_Ted1p_complex: PAS_chr2-2_0160_GPI_removes a PEtN on the second mannose_Ted1p | H2O + PAS_chr2-2_0160_GPI_G5 => ethamp + PAS_chr2-2_0160_GPI_G6 | endoplasmic reticulum | - | - | -
PAS_chr2-2_0346_GPIRI_sec_GPIR_complex: PAS_chr2-2_0346_GPI_the luminal part of the protein is attached to a GPI anchor via a phosphoethanolaminethe luminal part of the protein is attached to a GPI anchor via a phosphoethanolamine_GPIR_complex | 6-O-2-O-((2-aminoethyl)phosphoryl)-alpha-D-mannosyl-(1-2)-{alpha-D-mannosyl-2-O-((2-aminoethyl)phosphoryl)-(1-2)-alpha-D-mannosyl-(1-6)-2-O-((2-aminoethyl)phosphoryl)-alpha-D-mannosyl-(1-4)-alpha-D-glucosaminyl}-O-acyl-1-phosphatidyl-1D-myo-inositol + PAS_chr2-2_0346 => H2O + PAS_chr2-2_0346_GPI_G1 | endoplasmic reticulum | - | - | -
PAS_chr2-2_0346_GPIRII_sec_Bst1p_complex: PAS_chr2-2_0346_GPI_removes the acyl chain from the inositol_Bst1p | PAS_chr2-2_0346_GPI_G1 => hdca + PAS_chr2-2_0346_GPI_G2 | endoplasmic reticulum | - | - | -
PAS_chr2-2_0346_GPIRIII_sec_Per1p_complex: PAS_chr2-2_0346_GPI_removal of the unsaturated acyl chain at the sn-2 position of diacylglycerol to form lyso-GPI_Per1p | H2O + PAS_chr2-2_0346_GPI_G2 => ocdcea + PAS_chr2-2_0346_GPI_G3 | endoplasmic reticulum | - | - | -
PAS_chr2-2_0346_GPIRIV_sec_Gup1p_complex: PAS_chr2-2_0346_GPI_C26 saturated acyl chain is transferred to the sn-2 position_Gup1p | Hexacosanoyl-CoA + PAS_chr2-2_0346_GPI_G3 => H+ + CoA + PAS_chr2-2_0346_GPI_G4 | endoplasmic reticulum | - | - | -
PAS_chr2-2_0346_GPIRV_sec_Cwh43p_Las21p_Mcd4p_complex: PAS_chr2-2_0346_GPI_the lipid moiety is further changed to ceramide consisting of PHS with a hydroxy-C26 fatty acid_Cwh43p_Las21p_Mcd4p_complex | Ceramide 3 Phytosphingosinen C260OH C44H89NO5 + PAS_chr2-2_0346_GPI_G4 => 1,2-Diacylglycerol, yeast-specific + PAS_chr2-2_0346_GPI_G5 | endoplasmic reticulum | - | - | -
PAS_chr2-2_0346_GPIRVI_sec_Ted1p_complex: PAS_chr2-2_0346_GPI_removes a PEtN on the second mannose_Ted1p | H2O + PAS_chr2-2_0346_GPI_G5 => ethamp + PAS_chr2-2_0346_GPI_G6 | endoplasmic reticulum | - | - | -
PAS_chr3_0291_GPIRI_sec_GPIR_complex: PAS_chr3_0291_GPI_the luminal part of the protein is attached to a GPI anchor via a phosphoethanolaminethe luminal part of the protein is attached to a GPI anchor via a phosphoethanolamine_GPIR_complex | 6-O-2-O-((2-aminoethyl)phosphoryl)-alpha-D-mannosyl-(1-2)-{alpha-D-mannosyl-2-O-((2-aminoethyl)phosphoryl)-(1-2)-alpha-D-mannosyl-(1-6)-2-O-((2-aminoethyl)phosphoryl)-alpha-D-mannosyl-(1-4)-alpha-D-glucosaminyl}-O-acyl-1-phosphatidyl-1D-myo-inositol + PAS_chr3_0291 => H2O + PAS_chr3_0291_GPI_G1 | endoplasmic reticulum | - | - | -
PAS_chr3_0291_GPIRII_sec_Bst1p_complex: PAS_chr3_0291_GPI_removes the acyl chain from the inositol_Bst1p | PAS_chr3_0291_GPI_G1 => hdca + PAS_chr3_0291_GPI_G2 | endoplasmic reticulum | - | - | -
PAS_chr3_0291_GPIRIII_sec_Per1p_complex: PAS_chr3_0291_GPI_removal of the unsaturated acyl chain at the sn-2 position of diacylglycerol to form lyso-GPI_Per1p | H2O + PAS_chr3_0291_GPI_G2 => ocdcea + PAS_chr3_0291_GPI_G3 | endoplasmic reticulum | - | - | -
PAS_chr3_0291_GPIRIV_sec_Gup1p_complex: PAS_chr3_0291_GPI_C26 saturated acyl chain is transferred to the sn-2 position_Gup1p | Hexacosanoyl-CoA + PAS_chr3_0291_GPI_G3 => H+ + CoA + PAS_chr3_0291_GPI_G4 | endoplasmic reticulum | - | - | -
PAS_chr3_0291_GPIRV_sec_Cwh43p_Las21p_Mcd4p_complex: PAS_chr3_0291_GPI_the lipid moiety is further changed to ceramide consisting of PHS with a hydroxy-C26 fatty acid_Cwh43p_Las21p_Mcd4p_complex | Ceramide 3 Phytosphingosinen C260OH C44H89NO5 + PAS_chr3_0291_GPI_G4 => 1,2-Diacylglycerol, yeast-specific + PAS_chr3_0291_GPI_G5 | endoplasmic reticulum | - | - | -
PAS_chr3_0291_GPIRVI_sec_Ted1p_complex: PAS_chr3_0291_GPI_removes a PEtN on the second mannose_Ted1p | H2O + PAS_chr3_0291_GPI_G5 => ethamp + PAS_chr3_0291_GPI_G6 | endoplasmic reticulum | - | - | -
PAS_chr3_0306_GPIRI_sec_GPIR_complex: PAS_chr3_0306_GPI_the luminal part of the protein is attached to a GPI anchor via a phosphoethanolaminethe luminal part of the protein is attached to a GPI anchor via a phosphoethanolamine_GPIR_complex | 6-O-2-O-((2-aminoethyl)phosphoryl)-alpha-D-mannosyl-(1-2)-{alpha-D-mannosyl-2-O-((2-aminoethyl)phosphoryl)-(1-2)-alpha-D-mannosyl-(1-6)-2-O-((2-aminoethyl)phosphoryl)-alpha-D-mannosyl-(1-4)-alpha-D-glucosaminyl}-O-acyl-1-phosphatidyl-1D-myo-inositol + PAS_chr3_0306 => H2O + PAS_chr3_0306_GPI_G1 | endoplasmic reticulum | - | - | -
PAS_chr3_0306_GPIRII_sec_Bst1p_complex: PAS_chr3_0306_GPI_removes the acyl chain from the inositol_Bst1p | PAS_chr3_0306_GPI_G1 => hdca + PAS_chr3_0306_GPI_G2 | endoplasmic reticulum | - | - | -
PAS_chr3_0306_GPIRIII_sec_Per1p_complex: PAS_chr3_0306_GPI_removal of the unsaturated acyl chain at the sn-2 position of diacylglycerol to form lyso-GPI_Per1p | H2O + PAS_chr3_0306_GPI_G2 => ocdcea + PAS_chr3_0306_GPI_G3 | endoplasmic reticulum | - | - | -
PAS_chr3_0306_GPIRIV_sec_Gup1p_complex: PAS_chr3_0306_GPI_C26 saturated acyl chain is transferred to the sn-2 position_Gup1p | Hexacosanoyl-CoA + PAS_chr3_0306_GPI_G3 => H+ + CoA + PAS_chr3_0306_GPI_G4 | endoplasmic reticulum | - | - | -
PAS_chr3_0306_GPIRV_sec_Cwh43p_Las21p_Mcd4p_complex: PAS_chr3_0306_GPI_the lipid moiety is further changed to ceramide consisting of PHS with a hydroxy-C26 fatty acid_Cwh43p_Las21p_Mcd4p_complex | Ceramide 3 Phytosphingosinen C260OH C44H89NO5 + PAS_chr3_0306_GPI_G4 => 1,2-Diacylglycerol, yeast-specific + PAS_chr3_0306_GPI_G5 | endoplasmic reticulum | - | - | -
PAS_chr3_0306_GPIRVI_sec_Ted1p_complex: PAS_chr3_0306_GPI_removes a PEtN on the second mannose_Ted1p | H2O + PAS_chr3_0306_GPI_G5 => ethamp + PAS_chr3_0306_GPI_G6 | endoplasmic reticulum | - | - | -
PAS_chr3_0369_GPIRI_sec_GPIR_complex: PAS_chr3_0369_GPI_the luminal part of the protein is attached to a GPI anchor via a phosphoethanolaminethe luminal part of the protein is attached to a GPI anchor via a phosphoethanolamine_GPIR_complex | 6-O-2-O-((2-aminoethyl)phosphoryl)-alpha-D-mannosyl-(1-2)-{alpha-D-mannosyl-2-O-((2-aminoethyl)phosphoryl)-(1-2)-alpha-D-mannosyl-(1-6)-2-O-((2-aminoethyl)phosphoryl)-alpha-D-mannosyl-(1-4)-alpha-D-glucosaminyl}-O-acyl-1-phosphatidyl-1D-myo-inositol + PAS_chr3_0369 => H2O + PAS_chr3_0369_GPI_G1 | endoplasmic reticulum | - | - | -
PAS_chr3_0369_GPIRII_sec_Bst1p_complex: PAS_chr3_0369_GPI_removes the acyl chain from the inositol_Bst1p | PAS_chr3_0369_GPI_G1 => hdca + PAS_chr3_0369_GPI_G2 | endoplasmic reticulum | - | - | -
PAS_chr3_0369_GPIRIII_sec_Per1p_complex: PAS_chr3_0369_GPI_removal of the unsaturated acyl chain at the sn-2 position of diacylglycerol to form lyso-GPI_Per1p | H2O + PAS_chr3_0369_GPI_G2 => ocdcea + PAS_chr3_0369_GPI_G3 | endoplasmic reticulum | - | - | -
PAS_chr3_0369_GPIRIV_sec_Gup1p_complex: PAS_chr3_0369_GPI_C26 saturated acyl chain is transferred to the sn-2 position_Gup1p | Hexacosanoyl-CoA + PAS_chr3_0369_GPI_G3 => H+ + CoA + PAS_chr3_0369_GPI_G4 | endoplasmic reticulum | - | - | -
PAS_chr3_0369_GPIRV_sec_Cwh43p_Las21p_Mcd4p_complex: PAS_chr3_0369_GPI_the lipid moiety is further changed to ceramide consisting of PHS with a hydroxy-C26 fatty acid_Cwh43p_Las21p_Mcd4p_complex | Ceramide 3 Phytosphingosinen C260OH C44H89NO5 + PAS_chr3_0369_GPI_G4 => 1,2-Diacylglycerol, yeast-specific + PAS_chr3_0369_GPI_G5 | endoplasmic reticulum | - | - | -
PAS_chr3_0369_GPIRVI_sec_Ted1p_complex: PAS_chr3_0369_GPI_removes a PEtN on the second mannose_Ted1p | H2O + PAS_chr3_0369_GPI_G5 => ethamp + PAS_chr3_0369_GPI_G6 | endoplasmic reticulum | - | - | -
PAS_chr3_0467_GPIRI_sec_GPIR_complex: PAS_chr3_0467_GPI_the luminal part of the protein is attached to a GPI anchor via a phosphoethanolaminethe luminal part of the protein is attached to a GPI anchor via a phosphoethanolamine_GPIR_complex | 6-O-2-O-((2-aminoethyl)phosphoryl)-alpha-D-mannosyl-(1-2)-{alpha-D-mannosyl-2-O-((2-aminoethyl)phosphoryl)-(1-2)-alpha-D-mannosyl-(1-6)-2-O-((2-aminoethyl)phosphoryl)-alpha-D-mannosyl-(1-4)-alpha-D-glucosaminyl}-O-acyl-1-phosphatidyl-1D-myo-inositol + PAS_chr3_0467 => H2O + PAS_chr3_0467_GPI_G1 | endoplasmic reticulum | - | - | -
PAS_chr3_0467_GPIRII_sec_Bst1p_complex: PAS_chr3_0467_GPI_removes the acyl chain from the inositol_Bst1p | PAS_chr3_0467_GPI_G1 => hdca + PAS_chr3_0467_GPI_G2 | endoplasmic reticulum | - | - | -
PAS_chr3_0467_GPIRIII_sec_Per1p_complex: PAS_chr3_0467_GPI_removal of the unsaturated acyl chain at the sn-2 position of diacylglycerol to form lyso-GPI_Per1p | H2O + PAS_chr3_0467_GPI_G2 => ocdcea + PAS_chr3_0467_GPI_G3 | endoplasmic reticulum | - | - | -
PAS_chr3_0467_GPIRIV_sec_Gup1p_complex: PAS_chr3_0467_GPI_C26 saturated acyl chain is transferred to the sn-2 position_Gup1p | Hexacosanoyl-CoA + PAS_chr3_0467_GPI_G3 => H+ + CoA + PAS_chr3_0467_GPI_G4 | endoplasmic reticulum | - | - | -
PAS_chr3_0467_GPIRV_sec_Cwh43p_Las21p_Mcd4p_complex: PAS_chr3_0467_GPI_the lipid moiety is further changed to ceramide consisting of PHS with a hydroxy-C26 fatty acid_Cwh43p_Las21p_Mcd4p_complex | Ceramide 3 Phytosphingosinen C260OH C44H89NO5 + PAS_chr3_0467_GPI_G4 => 1,2-Diacylglycerol, yeast-specific + PAS_chr3_0467_GPI_G5 | endoplasmic reticulum | - | - | -
PAS_chr3_0467_GPIRVI_sec_Ted1p_complex: PAS_chr3_0467_GPI_removes a PEtN on the second mannose_Ted1p | H2O + PAS_chr3_0467_GPI_G5 => ethamp + PAS_chr3_0467_GPI_G6 | endoplasmic reticulum | - | - | -
PAS_chr3_1236_GPIRI_sec_GPIR_complex: PAS_chr3_1236_GPI_the luminal part of the protein is attached to a GPI anchor via a phosphoethanolaminethe luminal part of the protein is attached to a GPI anchor via a phosphoethanolamine_GPIR_complex | 6-O-2-O-((2-aminoethyl)phosphoryl)-alpha-D-mannosyl-(1-2)-{alpha-D-mannosyl-2-O-((2-aminoethyl)phosphoryl)-(1-2)-alpha-D-mannosyl-(1-6)-2-O-((2-aminoethyl)phosphoryl)-alpha-D-mannosyl-(1-4)-alpha-D-glucosaminyl}-O-acyl-1-phosphatidyl-1D-myo-inositol + PAS_chr3_1236 => H2O + PAS_chr3_1236_GPI_G1 | endoplasmic reticulum | - | - | -
PAS_chr3_1236_GPIRII_sec_Bst1p_complex: PAS_chr3_1236_GPI_removes the acyl chain from the inositol_Bst1p | PAS_chr3_1236_GPI_G1 => hdca + PAS_chr3_1236_GPI_G2 | endoplasmic reticulum | - | - | -
PAS_chr3_1236_GPIRIII_sec_Per1p_complex: PAS_chr3_1236_GPI_removal of the unsaturated acyl chain at the sn-2 position of diacylglycerol to form lyso-GPI_Per1p | H2O + PAS_chr3_1236_GPI_G2 => ocdcea + PAS_chr3_1236_GPI_G3 | endoplasmic reticulum | - | - | -
PAS_chr3_1236_GPIRIV_sec_Gup1p_complex: PAS_chr3_1236_GPI_C26 saturated acyl chain is transferred to the sn-2 position_Gup1p | Hexacosanoyl-CoA + PAS_chr3_1236_GPI_G3 => H+ + CoA + PAS_chr3_1236_GPI_G4 | endoplasmic reticulum | - | - | -
PAS_chr3_1236_GPIRV_sec_Cwh43p_Las21p_Mcd4p_complex: PAS_chr3_1236_GPI_the lipid moiety is further changed to ceramide consisting of PHS with a hydroxy-C26 fatty acid_Cwh43p_Las21p_Mcd4p_complex | Ceramide 3 Phytosphingosinen C260OH C44H89NO5 + PAS_chr3_1236_GPI_G4 => 1,2-Diacylglycerol, yeast-specific + PAS_chr3_1236_GPI_G5 | endoplasmic reticulum | - | - | -
PAS_chr3_1236_GPIRVI_sec_Ted1p_complex: PAS_chr3_1236_GPI_removes a PEtN on the second mannose_Ted1p | H2O + PAS_chr3_1236_GPI_G5 => ethamp + PAS_chr3_1236_GPI_G6 | endoplasmic reticulum | - | - | -
PAS_chr4_0153_GPIRI_sec_GPIR_complex: PAS_chr4_0153_GPI_the luminal part of the protein is attached to a GPI anchor via a phosphoethanolaminethe luminal part of the protein is attached to a GPI anchor via a phosphoethanolamine_GPIR_complex | 6-O-2-O-((2-aminoethyl)phosphoryl)-alpha-D-mannosyl-(1-2)-{alpha-D-mannosyl-2-O-((2-aminoethyl)phosphoryl)-(1-2)-alpha-D-mannosyl-(1-6)-2-O-((2-aminoethyl)phosphoryl)-alpha-D-mannosyl-(1-4)-alpha-D-glucosaminyl}-O-acyl-1-phosphatidyl-1D-myo-inositol + PAS_chr4_0153 => H2O + PAS_chr4_0153_GPI_G1 | endoplasmic reticulum | - | - | -
PAS_chr4_0153_GPIRII_sec_Bst1p_complex: PAS_chr4_0153_GPI_removes the acyl chain from the inositol_Bst1p | PAS_chr4_0153_GPI_G1 => hdca + PAS_chr4_0153_GPI_G2 | endoplasmic reticulum | - | - | -
PAS_chr4_0153_GPIRIII_sec_Per1p_complex: PAS_chr4_0153_GPI_removal of the unsaturated acyl chain at the sn-2 position of diacylglycerol to form lyso-GPI_Per1p | H2O + PAS_chr4_0153_GPI_G2 => ocdcea + PAS_chr4_0153_GPI_G3 | endoplasmic reticulum | - | - | -
PAS_chr4_0153_GPIRIV_sec_Gup1p_complex: PAS_chr4_0153_GPI_C26 saturated acyl chain is transferred to the sn-2 position_Gup1p | Hexacosanoyl-CoA + PAS_chr4_0153_GPI_G3 => H+ + CoA + PAS_chr4_0153_GPI_G4 | endoplasmic reticulum | - | - | -
PAS_chr4_0153_GPIRV_sec_Cwh43p_Las21p_Mcd4p_complex: PAS_chr4_0153_GPI_the lipid moiety is further changed to ceramide consisting of PHS with a hydroxy-C26 fatty acid_Cwh43p_Las21p_Mcd4p_complex | Ceramide 3 Phytosphingosinen C260OH C44H89NO5 + PAS_chr4_0153_GPI_G4 => 1,2-Diacylglycerol, yeast-specific + PAS_chr4_0153_GPI_G5 | endoplasmic reticulum | - | - | -
PAS_chr4_0153_GPIRVI_sec_Ted1p_complex: PAS_chr4_0153_GPI_removes a PEtN on the second mannose_Ted1p | H2O + PAS_chr4_0153_GPI_G5 => ethamp + PAS_chr4_0153_GPI_G6 | endoplasmic reticulum | - | - | -
PAS_chr4_0610_GPIRI_sec_GPIR_complex: PAS_chr4_0610_GPI_the luminal part of the protein is attached to a GPI anchor via a phosphoethanolaminethe luminal part of the protein is attached to a GPI anchor via a phosphoethanolamine_GPIR_complex | 6-O-2-O-((2-aminoethyl)phosphoryl)-alpha-D-mannosyl-(1-2)-{alpha-D-mannosyl-2-O-((2-aminoethyl)phosphoryl)-(1-2)-alpha-D-mannosyl-(1-6)-2-O-((2-aminoethyl)phosphoryl)-alpha-D-mannosyl-(1-4)-alpha-D-glucosaminyl}-O-acyl-1-phosphatidyl-1D-myo-inositol + PAS_chr4_0610 => H2O + PAS_chr4_0610_GPI_G1 | endoplasmic reticulum | - | - | -
PAS_chr4_0610_GPIRII_sec_Bst1p_complex: PAS_chr4_0610_GPI_removes the acyl chain from the inositol_Bst1p | PAS_chr4_0610_GPI_G1 => hdca + PAS_chr4_0610_GPI_G2 | endoplasmic reticulum | - | - | -
PAS_chr4_0610_GPIRIII_sec_Per1p_complex: PAS_chr4_0610_GPI_removal of the unsaturated acyl chain at the sn-2 position of diacylglycerol to form lyso-GPI_Per1p | H2O + PAS_chr4_0610_GPI_G2 => ocdcea + PAS_chr4_0610_GPI_G3 | endoplasmic reticulum | - | - | -
PAS_chr4_0610_GPIRIV_sec_Gup1p_complex: PAS_chr4_0610_GPI_C26 saturated acyl chain is transferred to the sn-2 position_Gup1p | Hexacosanoyl-CoA + PAS_chr4_0610_GPI_G3 => H+ + CoA + PAS_chr4_0610_GPI_G4 | endoplasmic reticulum | - | - | -
PAS_chr4_0610_GPIRV_sec_Cwh43p_Las21p_Mcd4p_complex: PAS_chr4_0610_GPI_the lipid moiety is further changed to ceramide consisting of PHS with a hydroxy-C26 fatty acid_Cwh43p_Las21p_Mcd4p_complex | Ceramide 3 Phytosphingosinen C260OH C44H89NO5 + PAS_chr4_0610_GPI_G4 => 1,2-Diacylglycerol, yeast-specific + PAS_chr4_0610_GPI_G5 | endoplasmic reticulum | - | - | -
PAS_chr4_0610_GPIRVI_sec_Ted1p_complex: PAS_chr4_0610_GPI_removes a PEtN on the second mannose_Ted1p | H2O + PAS_chr4_0610_GPI_G5 => ethamp + PAS_chr4_0610_GPI_G6 | endoplasmic reticulum | - | - | -
PAS_chr4_0953_GPIRI_sec_GPIR_complex: PAS_chr4_0953_GPI_the luminal part of the protein is attached to a GPI anchor via a phosphoethanolaminethe luminal part of the protein is attached to a GPI anchor via a phosphoethanolamine_GPIR_complex | 6-O-2-O-((2-aminoethyl)phosphoryl)-alpha-D-mannosyl-(1-2)-{alpha-D-mannosyl-2-O-((2-aminoethyl)phosphoryl)-(1-2)-alpha-D-mannosyl-(1-6)-2-O-((2-aminoethyl)phosphoryl)-alpha-D-mannosyl-(1-4)-alpha-D-glucosaminyl}-O-acyl-1-phosphatidyl-1D-myo-inositol + PAS_chr4_0953 => H2O + PAS_chr4_0953_GPI_G1 | endoplasmic reticulum | - | - | -
PAS_chr4_0953_GPIRII_sec_Bst1p_complex: PAS_chr4_0953_GPI_removes the acyl chain from the inositol_Bst1p | PAS_chr4_0953_GPI_G1 => hdca + PAS_chr4_0953_GPI_G2 | endoplasmic reticulum | - | - | -
PAS_chr4_0953_GPIRIII_sec_Per1p_complex: PAS_chr4_0953_GPI_removal of the unsaturated acyl chain at the sn-2 position of diacylglycerol to form lyso-GPI_Per1p | H2O + PAS_chr4_0953_GPI_G2 => ocdcea + PAS_chr4_0953_GPI_G3 | endoplasmic reticulum | - | - | -
PAS_chr4_0953_GPIRIV_sec_Gup1p_complex: PAS_chr4_0953_GPI_C26 saturated acyl chain is transferred to the sn-2 position_Gup1p | Hexacosanoyl-CoA + PAS_chr4_0953_GPI_G3 => H+ + CoA + PAS_chr4_0953_GPI_G4 | endoplasmic reticulum | - | - | -
PAS_chr4_0953_GPIRV_sec_Cwh43p_Las21p_Mcd4p_complex: PAS_chr4_0953_GPI_the lipid moiety is further changed to ceramide consisting of PHS with a hydroxy-C26 fatty acid_Cwh43p_Las21p_Mcd4p_complex | Ceramide 3 Phytosphingosinen C260OH C44H89NO5 + PAS_chr4_0953_GPI_G4 => 1,2-Diacylglycerol, yeast-specific + PAS_chr4_0953_GPI_G5 | endoplasmic reticulum | - | - | -
PAS_chr4_0953_GPIRVI_sec_Ted1p_complex: PAS_chr4_0953_GPI_removes a PEtN on the second mannose_Ted1p | H2O + PAS_chr4_0953_GPI_G5 => ethamp + PAS_chr4_0953_GPI_G6 | endoplasmic reticulum | - | - | -
PAS_chr1-1_0437_GPIRI_sec_GPIR_complex: PAS_chr1-1_0437_GPI_the luminal part of the protein is attached to a GPI anchor via a phosphoethanolaminethe luminal part of the protein is attached to a GPI anchor via a phosphoethanolamine_GPIR_complex | 6-O-2-O-((2-aminoethyl)phosphoryl)-alpha-D-mannosyl-(1-2)-{alpha-D-mannosyl-2-O-((2-aminoethyl)phosphoryl)-(1-2)-alpha-D-mannosyl-(1-6)-2-O-((2-aminoethyl)phosphoryl)-alpha-D-mannosyl-(1-4)-alpha-D-glucosaminyl}-O-acyl-1-phosphatidyl-1D-myo-inositol + PAS_chr1-1_0437 => H2O + PAS_chr1-1_0437_GPI_G1 | endoplasmic reticulum | - | - | -
PAS_chr1-1_0437_GPIRII_sec_Bst1p_complex: PAS_chr1-1_0437_GPI_removes the acyl chain from the inositol_Bst1p | PAS_chr1-1_0437_GPI_G1 => hdca + PAS_chr1-1_0437_GPI_G2 | endoplasmic reticulum | - | - | -
PAS_chr1-1_0437_GPIRIII_sec_Per1p_complex: PAS_chr1-1_0437_GPI_removal of the unsaturated acyl chain at the sn-2 position of diacylglycerol to form lyso-GPI_Per1p | H2O + PAS_chr1-1_0437_GPI_G2 => ocdcea + PAS_chr1-1_0437_GPI_G3 | endoplasmic reticulum | - | - | -
PAS_chr1-1_0437_GPIRIV_sec_Gup1p_complex: PAS_chr1-1_0437_GPI_C26 saturated acyl chain is transferred to the sn-2 position_Gup1p | Hexacosanoyl-CoA + PAS_chr1-1_0437_GPI_G3 => H+ + CoA + PAS_chr1-1_0437_GPI_G4 | endoplasmic reticulum | - | - | -
PAS_chr1-1_0437_GPIRV_sec_Cwh43p_Las21p_Mcd4p_complex: PAS_chr1-1_0437_GPI_the lipid moiety is further changed to ceramide consisting of PHS with a hydroxy-C26 fatty acid_Cwh43p_Las21p_Mcd4p_complex | Ceramide 3 Phytosphingosinen C260OH C44H89NO5 + PAS_chr1-1_0437_GPI_G4 => 1,2-Diacylglycerol, yeast-specific + PAS_chr1-1_0437_GPI_G5 | endoplasmic reticulum | - | - | -
PAS_chr1-1_0437_GPIRVI_sec_Ted1p_complex: PAS_chr1-1_0437_GPI_removes a PEtN on the second mannose_Ted1p | H2O + PAS_chr1-1_0437_GPI_G5 => ethamp + PAS_chr1-1_0437_GPI_G6 | endoplasmic reticulum | - | - | -
PAS_chr1-3_0161_GPIRI_sec_GPIR_complex: PAS_chr1-3_0161_GPI_the luminal part of the protein is attached to a GPI anchor via a phosphoethanolaminethe luminal part of the protein is attached to a GPI anchor via a phosphoethanolamine_GPIR_complex | 6-O-2-O-((2-aminoethyl)phosphoryl)-alpha-D-mannosyl-(1-2)-{alpha-D-mannosyl-2-O-((2-aminoethyl)phosphoryl)-(1-2)-alpha-D-mannosyl-(1-6)-2-O-((2-aminoethyl)phosphoryl)-alpha-D-mannosyl-(1-4)-alpha-D-glucosaminyl}-O-acyl-1-phosphatidyl-1D-myo-inositol + PAS_chr1-3_0161 => H2O + PAS_chr1-3_0161_GPI_G1 | endoplasmic reticulum | - | - | -
PAS_chr1-3_0161_GPIRII_sec_Bst1p_complex: PAS_chr1-3_0161_GPI_removes the acyl chain from the inositol_Bst1p | PAS_chr1-3_0161_GPI_G1 => hdca + PAS_chr1-3_0161_GPI_G2 | endoplasmic reticulum | - | - | -
PAS_chr1-3_0161_GPIRIII_sec_Per1p_complex: PAS_chr1-3_0161_GPI_removal of the unsaturated acyl chain at the sn-2 position of diacylglycerol to form lyso-GPI_Per1p | H2O + PAS_chr1-3_0161_GPI_G2 => ocdcea + PAS_chr1-3_0161_GPI_G3 | endoplasmic reticulum | - | - | -
PAS_chr1-3_0161_GPIRIV_sec_Gup1p_complex: PAS_chr1-3_0161_GPI_C26 saturated acyl chain is transferred to the sn-2 position_Gup1p | Hexacosanoyl-CoA + PAS_chr1-3_0161_GPI_G3 => H+ + CoA + PAS_chr1-3_0161_GPI_G4 | endoplasmic reticulum | - | - | -
PAS_chr1-3_0161_GPIRV_sec_Cwh43p_Las21p_Mcd4p_complex: PAS_chr1-3_0161_GPI_the lipid moiety is further changed to ceramide consisting of PHS with a hydroxy-C26 fatty acid_Cwh43p_Las21p_Mcd4p_complex | Ceramide 3 Phytosphingosinen C260OH C44H89NO5 + PAS_chr1-3_0161_GPI_G4 => 1,2-Diacylglycerol, yeast-specific + PAS_chr1-3_0161_GPI_G5 | endoplasmic reticulum | - | - | -
PAS_chr1-3_0161_GPIRVI_sec_Ted1p_complex: PAS_chr1-3_0161_GPI_removes a PEtN on the second mannose_Ted1p | H2O + PAS_chr1-3_0161_GPI_G5 => ethamp + PAS_chr1-3_0161_GPI_G6 | endoplasmic reticulum | - | - | -
PAS_chr1-3_0209_GPIRI_sec_GPIR_complex: PAS_chr1-3_0209_GPI_the luminal part of the protein is attached to a GPI anchor via a phosphoethanolaminethe luminal part of the protein is attached to a GPI anchor via a phosphoethanolamine_GPIR_complex | 6-O-2-O-((2-aminoethyl)phosphoryl)-alpha-D-mannosyl-(1-2)-{alpha-D-mannosyl-2-O-((2-aminoethyl)phosphoryl)-(1-2)-alpha-D-mannosyl-(1-6)-2-O-((2-aminoethyl)phosphoryl)-alpha-D-mannosyl-(1-4)-alpha-D-glucosaminyl}-O-acyl-1-phosphatidyl-1D-myo-inositol + PAS_chr1-3_0209 => H2O + PAS_chr1-3_0209_GPI_G1 | endoplasmic reticulum | - | - | -
PAS_chr1-3_0209_GPIRII_sec_Bst1p_complex: PAS_chr1-3_0209_GPI_removes the acyl chain from the inositol_Bst1p | PAS_chr1-3_0209_GPI_G1 => hdca + PAS_chr1-3_0209_GPI_G2 | endoplasmic reticulum | - | - | -
PAS_chr1-3_0209_GPIRIII_sec_Per1p_complex: PAS_chr1-3_0209_GPI_removal of the unsaturated acyl chain at the sn-2 position of diacylglycerol to form lyso-GPI_Per1p | H2O + PAS_chr1-3_0209_GPI_G2 => ocdcea + PAS_chr1-3_0209_GPI_G3 | endoplasmic reticulum | - | - | -
PAS_chr1-3_0209_GPIRIV_sec_Gup1p_complex: PAS_chr1-3_0209_GPI_C26 saturated acyl chain is transferred to the sn-2 position_Gup1p | Hexacosanoyl-CoA + PAS_chr1-3_0209_GPI_G3 => H+ + CoA + PAS_chr1-3_0209_GPI_G4 | endoplasmic reticulum | - | - | -
PAS_chr1-3_0209_GPIRV_sec_Cwh43p_Las21p_Mcd4p_complex: PAS_chr1-3_0209_GPI_the lipid moiety is further changed to ceramide consisting of PHS with a hydroxy-C26 fatty acid_Cwh43p_Las21p_Mcd4p_complex | Ceramide 3 Phytosphingosinen C260OH C44H89NO5 + PAS_chr1-3_0209_GPI_G4 => 1,2-Diacylglycerol, yeast-specific + PAS_chr1-3_0209_GPI_G5 | endoplasmic reticulum | - | - | -
PAS_chr1-3_0209_GPIRVI_sec_Ted1p_complex: PAS_chr1-3_0209_GPI_removes a PEtN on the second mannose_Ted1p | H2O + PAS_chr1-3_0209_GPI_G5 => ethamp + PAS_chr1-3_0209_GPI_G6 | endoplasmic reticulum | - | - | -
PAS_chr2-2_0350_GPIRI_sec_GPIR_complex: PAS_chr2-2_0350_GPI_the luminal part of the protein is attached to a GPI anchor via a phosphoethanolaminethe luminal part of the protein is attached to a GPI anchor via a phosphoethanolamine_GPIR_complex | 6-O-2-O-((2-aminoethyl)phosphoryl)-alpha-D-mannosyl-(1-2)-{alpha-D-mannosyl-2-O-((2-aminoethyl)phosphoryl)-(1-2)-alpha-D-mannosyl-(1-6)-2-O-((2-aminoethyl)phosphoryl)-alpha-D-mannosyl-(1-4)-alpha-D-glucosaminyl}-O-acyl-1-phosphatidyl-1D-myo-inositol + PAS_chr2-2_0350 => H2O + PAS_chr2-2_0350_GPI_G1 | endoplasmic reticulum | - | - | -
PAS_chr2-2_0350_GPIRII_sec_Bst1p_complex: PAS_chr2-2_0350_GPI_removes the acyl chain from the inositol_Bst1p | PAS_chr2-2_0350_GPI_G1 => hdca + PAS_chr2-2_0350_GPI_G2 | endoplasmic reticulum | - | - | -
PAS_chr2-2_0350_GPIRIII_sec_Per1p_complex: PAS_chr2-2_0350_GPI_removal of the unsaturated acyl chain at the sn-2 position of diacylglycerol to form lyso-GPI_Per1p | H2O + PAS_chr2-2_0350_GPI_G2 => ocdcea + PAS_chr2-2_0350_GPI_G3 | endoplasmic reticulum | - | - | -
PAS_chr2-2_0350_GPIRIV_sec_Gup1p_complex: PAS_chr2-2_0350_GPI_C26 saturated acyl chain is transferred to the sn-2 position_Gup1p | Hexacosanoyl-CoA + PAS_chr2-2_0350_GPI_G3 => H+ + CoA + PAS_chr2-2_0350_GPI_G4 | endoplasmic reticulum | - | - | -
PAS_chr2-2_0350_GPIRV_sec_Cwh43p_Las21p_Mcd4p_complex: PAS_chr2-2_0350_GPI_the lipid moiety is further changed to ceramide consisting of PHS with a hydroxy-C26 fatty acid_Cwh43p_Las21p_Mcd4p_complex | Ceramide 3 Phytosphingosinen C260OH C44H89NO5 + PAS_chr2-2_0350_GPI_G4 => 1,2-Diacylglycerol, yeast-specific + PAS_chr2-2_0350_GPI_G5 | endoplasmic reticulum | - | - | -
PAS_chr2-2_0350_GPIRVI_sec_Ted1p_complex: PAS_chr2-2_0350_GPI_removes a PEtN on the second mannose_Ted1p | H2O + PAS_chr2-2_0350_GPI_G5 => ethamp + PAS_chr2-2_0350_GPI_G6 | endoplasmic reticulum | - | - | -